Cardiolipin Biosynthesis CL(i-14:0/18:0/i-24:0/25:0) (SMP0240336, PW242086)

Organism: Homo sapiens
Category: Metabolite Pathway / Metabolic

Summary
Cardiolipin (CL) is an important component of the inner mitochondrial membrane where it constitutes about 20% of the total lipid composition. It is essential for the optimal function of numerous enzymes that are involved in mitochondrial energy metabolism (Wikipedia). Cardiolipin biosynthesis occurs mainly in the mitochondria, but there also exists an alternative synthesis route for CDP-diacylglycerol that takes place in the endoplasmic reticulum. This second route may supplement this pathway. All membrane-localized enzymes are coloured dark green in the image. First, dihydroxyacetone phosphate (or glycerone phosphate) from glycolysis is used by the cytosolic enzyme glycerol-3-phosphate dehydrogenase [NAD(+)] to synthesize sn-glycerol 3-phosphate. Second, the mitochondrial outer membrane enzyme glycerol-3-phosphate acyltransferase esterifies an acyl-group to the sn-1 position of sn-glycerol 3-phosphate to form 1-acyl-sn-glycerol 3-phosphate (lysophosphatidic acid or LPA). Third, the enzyme 1-acyl-sn-glycerol-3-phosphate acyltransferase converts LPA into phosphatidic acid (PA or 1,2-diacyl-sn-glycerol 3-phosphate) by esterifying an acyl-group to the sn-2 position of the glycerol backbone. PA is then transferred to the inner mitochondrial membrane to continue cardiolipin synthesis. Fourth, magnesium-dependent phosphatidate cytidylyltransferase catalyzes the conversion of PA into CDP-diacylglycerol. Fifth, CDP-diacylglycerol--glycerol-3-phosphate 3-phosphatidyltransferase synthesizes phosphatidylglycerophosphate (PGP). Sixth, phosphatidylglycerophosphatase and protein-tyrosine phosphatase dephosphorylates PGP to form phosphatidylglycerol (PG). Last, cardiolipin synthase catalyzes the synthesis of cardiolipin by transferring a phosphatidyl group from a second CDP-diacylglycerol to PG. It requires a divalent metal cation cofactor.

Proteins
Glycerol-3-phosphate dehydrogenase [NAD(+)], cytoplasmic (GPD1, P21695); 1-Acyl-sn-glycerol-3-phosphate acyltransferase epsilon (AGPAT5, Q9NUQ2); Phosphatidate cytidylyltransferase 2 (CDS2, O95674); CDP-diacylglycerol--glycerol-3-phosphate 3-phosphatidyltransferase, mitochondrial (PGS1, Q32NB8); Phosphatidylglycerophosphatase and protein-tyrosine phosphatase 1 (PTPMT1, Q8WUK0); Cardiolipin synthase (CRLS1, Q9UJA2); Glycerol-3-phosphate acyltransferase

Genes in the diagram
GPAM

Metabolites
Coenzyme A; Cytidine monophosphate; Cytidine triphosphate; Dihydroxyacetone phosphate; Glycerol 3-phosphate; Hydrogen Ion; Isotetradecanoyl-CoA; LysoPA(i-14:0/0:0); NAD; NADH; PG(16:0/16:0); Phosphate; Pyrophosphate; Stearoyl-CoA; Water

Reactions among these elements
1. Dihydroxyacetone phosphate + NADH => Glycerol 3-phosphate + NAD; catalysed by Glycerol-3-phosphate dehydrogenase [NAD(+)], cytoplasmic (GPD1)
2. Isotetradecanoyl-CoA + Glycerol 3-phosphate => Coenzyme A + LysoPA(i-14:0/0:0); catalysed by Glycerol-3-phosphate acyltransferase (GPAM)

References
PMID 16678169, PMID 21173190, PMID 22409430, PMID 16460752, PMID 24549054, PMID 7772607, PMID 14702039, PMID 17974005